One subsystem of AGORA2 Campylobacter coli 1961, a genome-scale metabolic model of Campylobacter coli 1961, version 2.01: 29 reactions and 23 genes.

reaction | equation | compartment | EC | gene rule | PMID
4-amino-4-deoxychorismate synthase | chorismate + L-glutamine => 4-amino-4-deoxychorismate + L-glutamate | cytosol | 2.6.1.85 | 887298.3.1681_21.peg or 887298.3.1682_22.peg | -
4-aminobenzoate synthase | 4-amino-4-deoxychorismate => 4-Aminobenzoate + H+ + Pyruvate | cytosol | 4.1.3.38 | 887298.3.1682_22.peg | -
dihydropteroate synthase | 2-Amino-4-hydroxy-6-hydroxymethyl-7,8-dihydropteridine + 4-Aminobenzoate => Dihydropteroate + H2O | cytosol | 2.5.1.15 | (CCO67_RS01770 or folP) or WP_002806385.1 | -
dihydrofolate synthase | ATP + Dihydropteroate + L-glutamate => ADP + 7,8-Dihydrofolate + H+ + phosphate | cytosol | 6.3.2.12 | 887298.3.484_11_19.peg | -
dihydrofolate reductase | 7,8-Dihydrofolate + NADP+ <=> Folate + NADPH | cytosol | 1.5.1.3 | CCO67_RS01770 | -
Dihydrofolate Reductase | 7,8-Dihydrofolate + H+ + NADPH <=> NADP+ + 5,6,7,8-Tetrahydrofolate | cytosol | 1.5.1.3 | 887298.3.1472_16.peg | -
5-Formyltetrahydrofolate:L-glutamate N-formiminotransferase | 5-formyltetrahydrofolate(2-) + L-glutamate <=> H+ + N-Formyl-L-glutamate + 5,6,7,8-Tetrahydrofolate | cytosol | - | fmt or CCO67_RS02510 | -
TetrahydrofolateL-glutamate gamma-ligase (ADP-forming) | ATP + L-glutamate + 5,6,7,8-Tetrahydrofolate => ADP + H+ + phosphate + Tetrahydrofolyl-[Glu](2) | cytosol | 6.3.2.17 | 887298.3.484_11_19.peg | -
Glutamate formiminotransferase (EC 2.1.2.5) @ Glutamate formyltransferase | 5-Formiminotetrahydrofolate + L-glutamate <=> N-Formimidoyl-L-glutamate + H+ + 5,6,7,8-Tetrahydrofolate | cytosol | 2.1.2.5 | fmt or CCO67_RS02510 | -
Glycine Cleavage System | Glycine + NAD+ + 5,6,7,8-Tetrahydrofolate => CO2 + 5,10-Methylenetetrahydrofolate + NADH + Ammonium | cytosol | 2.1.2.10 | CCO67_RS04690 or WP_002778539.1 | -
methylenetetrahydrofolate reductase NADPH2 | 5-Methyltetrahydrofolate + NADP+ <=> 2 H+ + 5,10-Methylenetetrahydrofolate + NADPH | cytosol | 1.5.1.20 | CCO67_RS07545 | -
Methylenetetrahydrofolate Dehydrogenase (NADP) | 5,10-Methylenetetrahydrofolate + NADP+ <=> 5,10-Methenyltetrahydrofolate + NADPH | cytosol | 1.5.1.5 | CCO67_RS03385 and CCO67_RS03385 | -
aminomethyltransferase | 5-formyltetrahydrofolate(2-) + H+ <=> H2O + 5,10-Methenyltetrahydrofolate | cytosol | - | WP_002778539.1 or CCO67_RS04690 | -
Methenyltetrahydrofolate Cyclohydrolase | H2O + 5,10-Methenyltetrahydrofolate <=> 10-Formyltetrahydrofolate + H+ | cytosol | 3.5.4.9 | CCO67_RS03385 and CCO67_RS03385 | -
Folylpolyglutamate Synthetase (10Fthf) | 10-Formyltetrahydrofolate + ATP + 4 L-glutamate => 10-formyltetrahydrofolate-[Glu](5) + ADP + 3 H2O + H+ + phosphate | cytosol | 6.3.2.17 | CCO67_RS06545 and CCO67_RS06545 | -
formyltetrahydrofolate deformylase | 10-Formyltetrahydrofolate + H2O => Formate + H+ + 5,6,7,8-Tetrahydrofolate | cytosol | 3.5.1.10 | WP_002780400.1 or CCO67_RS01955 | -
Formate:dihydrofolate ligase (ADP-forming) | ATP + 7,8-Dihydrofolate + Formate <=> 10-Formyldihydrofolate + ADP + phosphate | cytosol | - | queC | -
rxn03005 | N2-Formyl-N1-(5-phospho-D-ribosyl)glycinamide + 2 H+ + 5,6,7,8-Tetrahydrofolate <=> N1-(5-Phospho-D-ribosyl)glycinamide + H2O + 5,10-Methenyltetrahydrofolate | cytosol | - | WP_002778539.1 or CCO67_RS04690 | -
dihydropteroate synthase | 2-Amino-4-hydroxy-6-hydroxymethyl-7,8-dihydropteridine diphosphate + 4-Aminobenzoate => Dihydropteroate + Diphosphate | cytosol | 2.5.1.15 | 887298.3.1472_16.peg | -
Meso-diaminopimelate D-dehydrogenase | meso-2,6-Diaminoheptanedioate + H2O + NADP+ <=> H+ + L-2-Amino-6-oxopimelate + NADPH + Ammonium | cytosol | 1.4.1.16 | 887298.3.629.peg | -
Dihydroneopterin triphosphate pyrophosphatase | 7,8-dihydroneopterin 3-triphosphate(4-) + H2O => Dihydroneopterin monophosphate + H+ + Diphosphate | cytosol | 3.6.1.- | - | -
Dihydroneopterin monophosphate dephosphorylase | Dihydroneopterin monophosphate + H2O => Dihydroneopterin + phosphate | cytosol | 3.6.1.- | - | -
dihydroneopterin aldolase | Dihydroneopterin => 2-Amino-4-hydroxy-6-hydroxymethyl-7,8-dihydropteridine + glycolaldehyde | cytosol | 4.1.2.25 | 887298.3.808_7.peg | -
2-amino-4-hydroxy-6-hydroxymethyldihydropteridine diphosphokinase | 2-Amino-4-hydroxy-6-hydroxymethyl-7,8-dihydropteridine + ATP => 2-Amino-4-hydroxy-6-hydroxymethyl-7,8-dihydropteridine diphosphate + AMP + H+ | cytosol | 2.7.6.3 | 887298.3.1189.peg | -
5-Formethyltetrahydrofolate Cyclo-Ligase | 5-formyltetrahydrofolate(2-) + ATP => ADP + 5,10-Methenyltetrahydrofolate + phosphate | cytosol | 6.3.3.2 | CCO67_RS07595 or WP_002784378.1 | -
GTP 7, 8-8, 9-Dihydrolase | GTP + H2O => Formamidopyrimidine nucleoside triphosphate | cytosol | 3.5.4.16 | CCO67_RS04655 | -
Formamidopyrimidine Nucleoside Triphosphate 7, 8-8, 9-Dihydrolase | Formamidopyrimidine nucleoside triphosphate + H2O => 2,5-Diaminopyrimidine nucleoside triphosphate + Formate + H+ | cytosol | 3.5.4.16 | CCO67_RS04655 | -
GTP 7, 8-8, 9-Dihydrolase | 2,5-Diaminopyrimidine nucleoside triphosphate => 2,5-Diamino-6-(5-triphosphoryl-3,4-trihydroxy-2-oxopentyl)- amino-4-oxopyrimidine | cytosol | 3.5.4.16 | CCO67_RS04655 | -
2-Amino-4-Hydroxy-6- (Erythro-1, 2, 3-Trihydroxypropyl) Dihydropteridine Triphosphate 7, 8-8, 9-Dihydrolase | 7,8-dihydroneopterin 3-triphosphate(4-) + H2O => 2,5-Diamino-6-(5-triphosphoryl-3,4-trihydroxy-2-oxopentyl)- amino-4-oxopyrimidine | cytosol | 3.5.4.16 | CCO67_RS04655 | -

Subsystem: Folate metabolism